Cardiolipin Biosynthesis CL(a-13:0/a-15:0/i-24:0/i-24:0) (SMP0044288, PW045192)

Organism: Homo sapiens
Category: Disease

Description
Cardiolipin (CL) is an important component of the inner mitochondrial membrane where it constitutes about 20% of the total lipid composition. It is essential for the optimal function of numerous enzymes that are involved in mitochondrial energy metabolism. (Wikipedia) Cardiolipin biosynthesis occurs mainly in the mitochondria, but there also exists an alternative synthesis route for CDP-diacylglycerol that takes place in the endoplasmic reticulum. This second route may supplement this pathway. All membrane-localized enzymes are coloured dark green in the image. First, dihydroxyacetone phosphate (or glycerone phosphate) from glycolysis is used by the cytosolic enzyme glycerol-3-phosphate dehydrogenase [NAD(+)] to synthesize sn-glycerol 3-phosphate. Second, the mitochondrial outer membrane enzyme glycerol-3-phosphate acyltransferase esterifies an acyl-group to the sn-1 position of sn-glycerol 3-phosphate to form 1-acyl-sn-glycerol 3-phosphate (lysophosphatidic acid or LPA). Third, the enzyme 1-acyl-sn-glycerol-3-phosphate acyltransferase converts LPA into phosphatidic acid (PA or 1,2-diacyl-sn-glycerol 3-phosphate) by esterifying an acyl-group to the sn-2 position of the glycerol backbone. PA is then transferred to the inner mitochondrial membrane to continue cardiolipin synthesis. Fourth, magnesium-dependent phosphatidate cytidylyltransferase catalyzes the conversion of PA into CDP-diacylglycerol. Fifth, CDP-diacylglycerol--glycerol-3-phosphate 3-phosphatidyltransferase synthesizes phosphatidylglycerophosphate (PGP). Sixth, phosphatidylglycerophosphatase and protein-tyrosine phosphatase dephosphorylates PGP to form phosphatidylglycerol (PG). Last, cardiolipin synthase catalyzes the synthesis of cardiolipin by transferring a phosphatidyl group from a second CDP-diacylglycerol to PG. It requires a divalent metal cation cofactor. Newly synthesized cardiolipins undergo remodeling, a process carried out by the enzyme tafazzin. A mutated tafazzin gene disrupts this post-synthetic remodeling and causes Barth syndrome (BTHS), an X-linked human disease (PMID: 16973164). BTHS patients seem to lack acyl specificity and consequently, many potential cardiolipin species can exist (PMID: 16226238).

Steps
1. NADH + Dihydroxyacetone phosphate + Hydrogen Ion => NAD + Glycerol 3-phosphate; enzyme: Glycerol-3-phosphate dehydrogenase [NAD(+)], cytoplasmic (GPD1)
2. Anteisotridecanoyl-CoA + Glycerol 3-phosphate => Coenzyme A + LPA(a-13:0/0:0); enzyme: Glycerol-3-phosphate acyltransferase 1, mitochondrial (GPAM)
3. Anteisopentadecanoyl-CoA + LPA(a-13:0/0:0) => Coenzyme A + PA(a-13:0/a-15:0); enzyme: 1-acyl-sn-glycerol-3-phosphate acyltransferase epsilon (AGPAT5)
4. Cytidine triphosphate + PA(a-13:0/a-15:0) => CDP-DG(a-13:0/a-15:0) + Pyrophosphate; enzyme: Phosphatidate cytidylyltransferase 2 (CDS2); EC 2.7.7.41
5. CDP-DG(a-13:0/a-15:0) + Glycerol 3-phosphate => Cytidine monophosphate + PGP(a-13:0/a-15:0); enzyme: CDP-diacylglycerol--glycerol-3-phosphate 3-phosphatidyltransferase, mitochondrial (PGS1); EC 2.7.8.5
6. Water + PGP(a-13:0/a-15:0) => PG(a-13:0/a-15:0) + Phosphate; enzyme: Phosphatidylglycerophosphatase and protein-tyrosine phosphatase 1 (PTPMT1)
7. PG(a-13:0/a-15:0) + CDP-DG(i-24:0/i-24:0) => Cytidine monophosphate + CL(a-13:0/a-15:0/i-24:0/i-24:0); enzyme: Cardiolipin synthase (CRLS1)

Linked pathways
Glycolysis via Dihydroxyacetone phosphate

Proteins
Phosphatidate cytidylyltransferase 2 (CDS2, O95674); Cardiolipin synthase (CRLS1, Q9UJA2); CDP-diacylglycerol--glycerol-3-phosphate 3-phosphatidyltransferase, mitochondrial (PGS1, Q32NB8); Glycerol-3-phosphate acyltransferase 1, mitochondrial (GPAM, Q9HCL2); Glycerol-3-phosphate dehydrogenase [NAD(+)], cytoplasmic (GPD1, P21695); Phosphatidylglycerophosphatase and protein-tyrosine phosphatase 1 (PTPMT1, Q8WUK0); 1-acyl-sn-glycerol-3-phosphate acyltransferase epsilon (AGPAT5, Q9NUQ2)

Metabolites
Anteisopentadecanoyl-CoA; Anteisotridecanoyl-CoA; CDP-DG(a-13:0/a-15:0); CDP-DG(i-24:0/i-24:0); CL(a-13:0/a-15:0/i-24:0/i-24:0); Coenzyme A; Cytidine monophosphate; Cytidine triphosphate; Dihydroxyacetone phosphate; Glycerol 3-phosphate; Hydrogen Ion; LPA(a-13:0/0:0); NAD; NADH; PA(a-13:0/a-15:0); PG(a-13:0/a-15:0); PGP(a-13:0/a-15:0); Phosphate; Pyrophosphate; Water

References
PMID 16678169, PMID 21173190, PMID 22409430, PMID 18238778, PMID 16460752, PMID 24549054, PMID 7772607, PMID 14702039, PMID 17974005